Tyrosine metabolism in Vibrio mimicus SX 4
Subsystem of AGORA2 Vibrio mimicus SX 4, a genome-scale metabolic model of Vibrio mimicus SX 4, version 2.01. It holds 16 reactions and 43 genes.

1. 3, 4-Dihydroxyphenylethyleneglycol:NAD+ Oxidoreductase, EC 1.1.1.1
   3,4-Dihydroxymandelaldehyde + H+ + NADH ⇌ 3,4-Dihydroxyphenylethyleneglycol + NAD+  (cytosol)
   Genes: yiaY [WP_000199488.1] or WP_000383608.1 or SX4_RS17065 or WP_000486148.1 or SX4_RS01240

2. 3,4-dihydroxyphenylacetate 2,3-dioxygenase, EC 1.13.11.15
   (3,4-dihydroxyphenyl)acetate + O2 → 5-Carboxymethyl-2-hydroxymuconate semialdehyde + H+  (cytosol)
   Genes: (SX4_RS04200 or WP_000517010.1) or (SX4_RS04200 or WP_000517010.1)

3. 4 carboxy 2 hydroxymuconate 6 semialdehyde dehydrogenase, EC 1.1.1.312
   5-Carboxymethyl-2-hydroxymuconate semialdehyde + H2O + NAD+ → 5-Carboxymethyl-2-hydroxymuconate + 2 H+ + NADH  (cytosol)
   Genes: SX4_RS04185 or WP_000193725.1

4. 5 carboxymethyl 2 hydroxymuconate delta isomerase, EC 5.3.3.10
   5-Carboxymethyl-2-hydroxymuconate ⇌ 5-Carboxy-2-oxohept-3-enedioate  (cytosol)
   Genes: SX4_RS07545 or SX4_RS04190

5. 5 carboxy 2 oxohept 3 enedioate decarboxylation, EC 4.1.1.68
   5-Carboxy-2-oxohept-3-enedioate + H+ → 2-Hydroxyhepta-2-4-dienedioate + CO2  (cytosol)
   Genes: SX4_RS04180 or SX4_RS04175 or SX4_RS04150

6. 2-hydroxyhepta-2,4-diene-1,7-dioate isomerase, EC 4.1.1.68
   2-Hydroxyhepta-2-4-dienedioate ⇌ 2-Oxohept-3-ene-1,7-dioate  (cytosol)
   Genes: WP_000817048.1 or SX4_RS04175 or SX4_RS04180

7. 2-oxo-hept-3-ene-1,7-dioate hydratase, EC 4.2.1.-
   2-Oxohept-3-ene-1,7-dioate + H2O → 2,4-Dihydroxyhept-2-enedioate  (cytosol)
   Genes: WP_000956200.1 or SX4_RS04165

8. 2,4-dihydroxyhept-2-ene-1,7-dioic acid aldolase, EC 4.1.2.52
   2,4-Dihydroxyhept-2-enedioate → Pyruvate + Succinic semialdehyde  (cytosol)
   Genes: WP_000936839.1

9. 3-Maleylpyruvate cis-trans-isomerase
   Maleylpyruvate ⇌ 3-Fumarylpyruvate  (cytosol)
   Genes: DYA86_RS09120 [WP_000005598.1] or WP_000969330.1 or WP_000034761.1

10. prephenate dehydrogenase, EC 1.3.1.12
   NAD+ + Prephenate → 3-(4-hydroxyphenyl)pyruvate + CO2 + NADH  (cytosol)
   Genes: SX4_RS05865

11. 4-Hydroxyphenylpyruvate:Oxygen Oxidoreductase, EC 1.13.11.27
   3-(4-hydroxyphenyl)pyruvate + O2 → CO2 + homogentisate  (cytosol)
   Genes: (WP_000969346.1 or SX4_RS03870) or (WP_000969346.1 or SX4_RS03870)

12. Homogentisate:Oxygen 1, 2-Oxidoreductase (Decyclizing), EC 1.13.11.5
   homogentisate + O2 → 4-maleylacetoacetate + H+  (cytosol)
   Genes: WP_000549742.1 or SX4_RS03875

13. Tyrosine Transaminase, EC 2.6.1.1, 2.6.1.5, 2.6.1.57, 2.6.1.9
   2-Oxoglutarate + L-tyrosine ⇌ 3-(4-hydroxyphenyl)pyruvate + L-glutamate  (cytosol)
   Genes: (SX4_RS14830 or SX4_RS02280) or (SX4_RS13855 and unknown gene)

14. PrephenateNADP+ oxidoreductase(decarboxylating), EC 1.3.1.13
   NADP+ + Prephenate → 3-(4-hydroxyphenyl)pyruvate + CO2 + NADPH  (cytosol)
   Genes: SX4_RS05865

15. ATP:[protein]-L-tyrosine O-phosphotransferase (receptor-type)
   ATP + H+ + Protein tyrosine ⇌ Protein Tyrosine Phosphate + ADP  (cytosol)
   Genes: WP_000262305.1 or WP_001096168.1 or WP_000488270.1 or WP_001141129.1 or WP_032470709.1 or WP_000543863.1 or WP_000240304.1 or WP_000288843.1 or WP_000796042.1 or WP_032470823.1 or DYA86_RS02205 [WP_000019005.1] or DYA86_RS05390 [WP_000877812.1] or WP_000032309.1

16. L tyrosine phenol lyase deaminating pyruvate forming, EC 4.1.99.19
   H2O + L-tyrosine → Ammonium + Phenol + Pyruvate  (cytosol)
   Genes: WP_000760492.1